370_genome (pavan-kumar-s/community_modelling): genome-scale metabolic model of an organism or community that the file does not name
File HDC_370_genome.xml in the GitHub repository pavan-kumar-s/community_modelling.
gapseq version: 1.2 098aee6a; Sequence DB md5sum: bf8ba98 (2022-12-19, Bacteria)

The model has 1660 reactions, 1355 metabolites and 445 genes. Metabolites by compartment: cytosol 1159, extracellular space 182, periplasm 14.

Subsystems (reactions, genes):
- Reactions with no subsystem: 464, 74
- Exchange and demand reactions: 180, 0
- phytol degradation: 74, 7
- palmitate biosynthesis II (type II fatty acid synthase): 65, 6
- stearate biosynthesis II (bacteria and plants): 65, 6
- serotonin degradation: 59, 4
- noradrenaline and adrenaline degradation: 59, 4
- sphingosine and sphingosine-1-phosphate metabolism: 58, 6
- octane oxidation: 57, 5
- fatty acid alpha-oxidation II: 57, 5
- ceramide degradation by alpha-oxidation: 57, 5
- ceramide and sphingolipid recycling and degradation (yeast): 57, 5
- mixed acid fermentation: 54, 15
- heterolactic fermentation: 53, 17
- suberin monomers biosynthesis: 50, 6
- cutin biosynthesis: 47, 4
- stearate biosynthesis I (animals and fungi): 47, 4
- sporopollenin precursors biosynthesis: 47, 4
- L-tryptophan degradation X (mammalian, via tryptamine): 46, 5
- MUC-GLYCAN DEG: 45, 7
- ethanol degradation II: 44, 3
- anteiso-branched-chain fatty acid biosynthesis: 44, 5
- odd iso-branched-chain fatty acid biosynthesis: 44, 5
- even iso-branched-chain fatty acid biosynthesis: 44, 5
- glycolysis III (from glucose): 42, 9
- glycolysis I (from glucose 6-phosphate): 42, 8
- putrescine degradation III: 42, 2
- dopamine degradation: 42, 2
- aromatic biogenic amine degradation (bacteria): 42, 2
- stearate biosynthesis III (fungi): 42, 1
- BIFIDOSHUNT2: 41, 15
- Bifidobacterium shunt: 40, 15
- palmitate biosynthesis I (type I fatty acid synthase): 40, 2
- stachyose degradation: 39, 6
- oleate biosynthesis I (plants): 39, 5
- glycolysis II (from fructose 6-phosphate): 38, 7
- pyrimidine deoxyribonucleotides de novo biosynthesis I: 37, 38
- pyruvate fermentation to isobutanol (engineered): 35, 6
- pyrimidine deoxyribonucleotides de novo biosynthesis III: 35, 37
- pyrimidine deoxyribonucleotides de novo biosynthesis II: 35, 5
- Entner-Doudoroff pathway III (semi-phosphorylative): 35, 4
- fatty acid biosynthesis initiation (type I): 35, 3
- salidroside biosynthesis: 35, 3
- capsaicin biosynthesis: 35, 5
- long chain fatty acid ester synthesis (engineered): 34, 5
- glycolysis IV (plant cytosol): 34, 7
- formaldehyde assimilation II (assimilatory RuMP Cycle): 34, 5
- mitochondrial NADPH production (yeast): 33, 3
- oleate beta-oxidation: 33, 4
- long-chain fatty acid activation: 33, 4
- wax esters biosynthesis II: 33, 4
- gamma-linolenate biosynthesis II (animals): 33, 4
- linoleate biosynthesis II (animals): 33, 4
- phosphatidylcholine acyl editing: 33, 4
- 6-gingerol analog biosynthesis (engineered): 33, 4
- alkane biosynthesis II: 33, 4
- icosapentaenoate biosynthesis II (6-desaturase, mammals): 33, 4
- fatty acid salvage: 33, 4
- icosapentaenoate biosynthesis III (8-desaturase, mammals): 33, 4
- cis-vaccenate biosynthesis: 32, 2
- palmitoleate biosynthesis I (from (5Z)-dodec-5-enoate): 32, 2
- 1,3-propanediol biosynthesis (engineered): 31, 5
- tetradecanoate biosynthesis (mitochondria): 31, 2
- melibiose degradation: 30, 1
- mycolate biosynthesis: 30, 2
- fatty acid elongation -- saturated: 29, 1
- TCA cycle I (prokaryotic): 28, 7
- ethanol degradation III: 27, 1
- ethanol degradation IV: 27, 1
- methylaspartate cycle: 27, 9
- partial TCA cycle (obligate autotrophs): 27, 6
- formaldehyde assimilation III (dihydroxyacetone cycle): 27, 8
- streptorubin B biosynthesis: 27, 1
- TCA cycle VII (acetate-producers): 26, 5
- L-arabinose degradation II: 26, 9
- D-galactose degradation IV: 26, 9
- (5Z)-dodecenoate biosynthesis I: 26, 1
- 8-amino-7-oxononanoate biosynthesis I: 26, 1
- gondoate biosynthesis (anaerobic): 26, 1
- oleate biosynthesis IV (anaerobic): 26, 1
- (5Z)-dodecenoate biosynthesis II: 26, 1
- Rubisco shunt: 25, 7
- histamine degradation: 25, 2
- hypotaurine degradation: 25, 2
- TCA cycle IV (2-oxoglutarate decarboxylase): 25, 6
- TCA cycle VI (Helicobacter): 25, 6
- octanoyl-[acyl-carrier protein] biosynthesis (mitochondria, yeast): 25, 1
- glycogen degradation I: 24, 10
- fatty acid alpha-oxidation I (plants): 24, 1
- alkane oxidation: 24, 1
- limonene degradation IV (anaerobic): 24, 1
- TCA cycle V (2-oxoglutarate synthase): 24, 7
- 3-methylbutanol biosynthesis (engineered): 24, 6
- L-isoleucine biosynthesis I (from threonine): 23, 7
- pyrimidine deoxyribonucleotides de novo biosynthesis IV: 23, 37
- reductive TCA cycle I: 23, 8
- L-tryptophan degradation V (side chain pathway): 23, 3
- Calvin-Benson-Bassham cycle: 23, 7
- pyrimidine deoxyribonucleotides biosynthesis from CTP: 22, 36
- L-glutamine biosynthesis III: 22, 6
- TCA cycle III (animals): 22, 6
- L-isoleucine biosynthesis III: 21, 6
- L-valine biosynthesis: 21, 6
- butanol and isobutanol biosynthesis (engineered): 21, 4
- adenosine deoxyribonucleotides de novo biosynthesis II: 21, 3
- guanosine deoxyribonucleotides de novo biosynthesis II: 21, 3
- pyruvate fermentation to ethanol I: 21, 5
- acetylene degradation: 21, 6
- ethanolamine utilization: 21, 6
- glycogen degradation II: 21, 7
- FOLATE-SYN-GS1: 21, 5
- L-phenylalanine degradation IV (mammalian, via side chain): 21, 3
- phenylethanol biosynthesis: 21, 3
- glycolysis V (Pyrococcus): 20, 6
- sucrose biosynthesis II: 20, 9
- L-tyrosine degradation III: 20, 4
- L-phenylalanine degradation III: 20, 4
- L-valine degradation II: 20, 4
- L-leucine degradation III: 20, 4
- L-isoleucine degradation II: 20, 4
- L-methionine biosynthesis I: 20, 7
- homocysteine and cysteine interconversion: 20, 6
- bacterial bioluminescence: 20, 1
- petroselinate biosynthesis: 20, 2
- tRNA charging: 20, 20
- NAD/NADP-NADH/NADPH cytosolic interconversion (yeast): 19, 4
- guanosine ribonucleotides de novo biosynthesis: 19, 3
- ethanol degradation I: 19, 4
- pyruvate fermentation to ethanol III: 19, 4
- (S)-propane-1,2-diol degradation: 19, 4
- L-methionine degradation III: 18, 3
- pyruvate fermentation to ethanol II: 18, 3
- TCA cycle II (plants and fungi): 18, 6
- gluconeogenesis III: 18, 7
- L-methionine biosynthesis II (plants): 18, 6
- L-tryptophan degradation VI (via tryptamine): 18, 1
- melatonin degradation II: 18, 1
- TYR-DEG-4HPAC: 18, 1
- UTP and CTP de novo biosynthesis: 17, 3
- guanosine deoxyribonucleotides de novo biosynthesis I: 17, 2
- adenosine deoxyribonucleotides de novo biosynthesis: 17, 2
- anaerobic energy metabolism (invertebrates, cytosol): 17, 5
- gluconeogenesis I: 17, 7
- acetaldehyde biosynthesis I: 17, 2
- pentose phosphate pathway (non-oxidative branch) II: 17, 4
- firefly bioluminescence: 16, 6
- ppGpp biosynthesis: 16, 3
- L-isoleucine biosynthesis II: 15, 6
- L-isoleucine biosynthesis IV: 15, 6
- alpha-tomatine degradation: 15, 2
- linamarin degradation: 15, 2
- coumarin biosynthesis (via 2-coumarate): 15, 2
- lotaustralin degradation: 15, 2
- cellulose degradation II (fungi): 15, 2
- linustatin bioactivation: 15, 2
- neolinustatin bioactivation: 15, 2
- pyrimidine deoxyribonucleotides dephosphorylation: 15, 2
- tunicamycin biosynthesis: 15, 2
- pyrimidine deoxyribonucleotide phosphorylation: 15, 2
- purine deoxyribonucleosides salvage: 15, 3
- guanine and guanosine salvage II: 15, 3
- (S)-lactate fermentation to propanoate, acetate and hydrogen: 15, 10
- reductive TCA cycle II: 15, 6
- seleno-amino acid biosynthesis (plants): 15, 7
- folate transformations II: 15, 5
- LNT-DEGRADATION: 15, 7
- EXC-STARCH-N27: 14, 36
- CMP phosphorylation: 14, 2
- D-galactose degradation I (Leloir pathway): 14, 5
- N10-formyl-tetrahydrofolate biosynthesis: 14, 4
- pentose phosphate pathway (non-oxidative branch): 14, 4
- lactose degradation II: 14, 3
- xyloglucan degradation II (exoglucanase): 14, 3
- adenosine nucleotides degradation I: 14, 2
- oleate biosynthesis II (animals and fungi): 14, 0
- starch degradation I: 13, 4
- NAD phosphorylation and dephosphorylation: 13, 5
- PEPTIDOGLYCANSYN-PWY2: 13, 9
- sucrose degradation II (sucrose synthase): 13, 3
- UDP-N-acetyl-D-galactosamine biosynthesis II: 13, 7
- sucrose degradation IV (sucrose phosphorylase): 13, 3
- starch biosynthesis: 13, 6
- methylerythritol phosphate pathway I: 13, 7
- methylerythritol phosphate pathway II: 13, 8
- sucrose degradation III (sucrose invertase): 12, 5
- UDP-N-acetyl-D-glucosamine biosynthesis II: 12, 5
- starch degradation V: 12, 6
- guanosine nucleotides degradation II: 12, 1
- guanosine nucleotides degradation I: 12, 1
- Entner-Doudoroff pathway II (non-phosphorylative): 11, 3
- L-arginine biosynthesis II (acetyl cycle): 11, 11
- L-arginine biosynthesis III (via N-acetyl-L-citrulline): 11, 10
- UMP biosynthesis II: 11, 9
- PWY-8086-GS: 11, 7
- pentose phosphate pathway (partial): 11, 2
- L-histidine biosynthesis: 11, 9
- fatty acid biosynthesis initiation I: 11, 2
- pyridine nucleotide cycling (plants): 10, 7
- C4 photosynthetic carbon assimilation cycle, NAD-ME type: 10, 4
- C4 photosynthetic carbon assimilation cycle, PEPCK type: 10, 4
- UDP-N-acetylmuramoyl-pentapeptide biosynthesis II (lysine-containing): 10, 8
- L-lysine biosynthesis I: 10, 7
- PWY66-429: 10, 3
- tetrahydrofolate biosynthesis: 10, 3
- dTMP de novo biosynthesis (mitochondrial): 10, 2
- glycogen biosynthesis III (from alpha-maltose 1-phosphate): 10, 3
- L-leucine biosynthesis: 10, 6
- NAD(P)/NADPH interconversion: 9, 4
- NAD de novo biosynthesis I (from aspartate): 9, 5
- purine nucleobases degradation II (anaerobic): 9, 4
- L-proline biosynthesis I: 9, 3
- UMP biosynthesis I: 9, 9
- L-arginine biosynthesis IV (archaebacteria): 9, 10
- UMP biosynthesis III: 9, 9
- UDP-N-acetylmuramoyl-pentapeptide biosynthesis I (meso-diaminopimelate containing): 9, 7
- UDP-N-acetyl-D-glucosamine biosynthesis I: 9, 4
- inosine-5'-phosphate biosynthesis I: 9, 5
- starch degradation II: 9, 6
- pyruvate fermentation to (R)-acetoin I: 8, 2
- pyruvate decarboxylation to acetyl CoA: 8, 2
- NAD salvage pathway I (PNC VI cycle): 8, 5
- NAD phosphorylation and transhydrogenation: 8, 4
- L-citrulline biosynthesis: 8, 8
- glucose and glucose-1-phosphate degradation: 8, 2
- trehalose degradation V: 8, 2
- GDP-glucose biosynthesis: 8, 2
- formaldehyde assimilation I (serine pathway): 8, 4
- glyoxylate cycle: 8, 1
- L-glutamate degradation II: 8, 3
- incomplete reductive TCA cycle: 8, 6
- glutathione-mediated detoxification I: 8, 5
- glutathione-mediated detoxification II: 8, 5
- felinine and 3-methyl-3-sulfanylbutan-1-ol biosynthesis: 8, 5
- glucosylglycerol biosynthesis: 8, 3
- glycogen biosynthesis I (from ADP-D-Glucose): 8, 3
- starch degradation III: 8, 2
- inosine-5'-phosphate biosynthesis III: 8, 5
- phenylpropanoid biosynthesis: 8, 2
- pyruvate fermentation to (R)-acetoin II: 7, 1
- pyruvate fermentation to (S)-acetoin: 7, 1
- glycine biosynthesis II: 7, 1
- glycine cleavage: 7, 1
- 2-oxoisovalerate decarboxylation to isobutanoyl-CoA: 7, 1
- 2-oxoglutarate decarboxylation to succinyl-CoA: 7, 1
- D-galactose detoxification: 7, 4
- D-xylose degradation I: 7, 2
- L-asparagine degradation III (mammalian): 7, 2
- L-aspartate degradation I: 7, 2
- L-aspartate biosynthesis: 7, 2
- L-aspartate degradation II: 7, 2
- sulfolactate degradation III: 7, 2
- (R)-cysteate degradation: 7, 2
- coenzyme M biosynthesis II: 7, 2
- L-lysine biosynthesis II: 7, 4
- L-lysine biosynthesis VI: 7, 4
- UDP-N-acetylmuramoyl-pentapeptide biosynthesis III (meso-diaminopimelate containing): 7, 5
- formaldehyde oxidation I: 7, 2
- glucosinolate biosynthesis from homomethionine: 7, 5
- glucosinolate biosynthesis from phenylalanine: 7, 5
- glucosinolate biosynthesis from tryptophan: 7, 5
- glucosinolate biosynthesis from tyrosine: 7, 5
- glucosinolate biosynthesis from dihomomethionine: 7, 5
- glucosinolate biosynthesis from trihomomethionine: 7, 5
- glucosinolate biosynthesis from tetrahomomethionine: 7, 5
- glucosinolate biosynthesis from pentahomomethionine: 7, 5
- glucosinolate biosynthesis from hexahomomethionine: 7, 5
- sucrose degradation V (sucrose alpha-glucosidase): 7, 5
- pyruvate fermentation to propanoate I: 7, 5
- folate polyglutamylation: 7, 2
- folate transformations I: 7, 3
- L-leucine degradation I: 7, 5
- PWY-8187: 7, 2
- NAD salvage pathway II (PNC IV cycle): 6, 4
- PWY-8148: 6, 1
- NAD salvage pathway V (PNC V cycle): 6, 3
- S-adenosyl-L-methionine cycle II: 6, 3
- S-adenosyl-L-methionine salvage I: 6, 3
- PWY-6151-GS: 6, 3
- adenine and adenosine salvage II: 6, 3
- L-isoleucine biosynthesis V: 6, 2
- L-ornithine biosynthesis I: 6, 4
- UDP-alpha-D-glucose biosynthesis I: 6, 2
- peptidoglycan recycling I: 6, 4
- 6-hydroxymethyl-dihydropterin diphosphate biosynthesis I: 6, 1
- L-lysine biosynthesis III: 6, 4
- THRBIOSYN-GS: 6, 3
- L-cysteine biosynthesis I: 6, 2
- TRPSYN-PWY2: 6, 5
- pyruvate fermentation to butanol I: 6, 4
- UDP-N-acetyl-D-galactosamine biosynthesis III: 6, 2
- L-cysteine biosynthesis III (from L-homocysteine): 6, 6
- IMPSYN-HIGH-HCO3: 6, 4
- L-isoleucine degradation I: 6, 3
- L-valine degradation I: 6, 3
- lactose degradation III: 6, 3
- L-arginine degradation VI (arginase 2 pathway): 6, 1
- L-proline biosynthesis III: 6, 1
- estradiol biosynthesis I (via estrone): 6, 1
- bile acids deconjugation: 6, 1
- acyl-[acyl-carrier protein] thioesterase pathway: 6, 1
- palmitoleate biosynthesis II (plants and bacteria): 6, 1
- mycobacterial sulfolipid biosynthesis: 6, 1
- succinate to cytochrome bo oxidase electron transfer: 6, 2
- succinate to cytochrome bd oxidase electron transfer: 6, 2
- aerobic respiration I (cytochrome c): 6, 2
- aerobic respiration III (alternative oxidase pathway): 6, 2
- aerobic respiration II (cytochrome c) (yeast): 6, 2
- phosphate acquisition: 5, 1
- adenosine ribonucleotides de novo biosynthesis: 5, 3
- NAD biosynthesis from 2-amino-3-carboxymuconate semialdehyde: 5, 3
- adenine salvage: 5, 2
- glycine betaine degradation I: 5, 1
- L-threonine degradation V: 5, 2
- L-ornithine biosynthesis II: 5, 6
- L-Ndelta-acetylornithine biosynthesis: 5, 3
- L-asparagine biosynthesis III (tRNA-dependent): 5, 7
- trehalose degradation I (low osmolarity): 5, 3
- nicotine biosynthesis: 5, 3
- tetrahydromonapterin biosynthesis: 5, 1
- erythro-tetrahydrobiopterin biosynthesis I: 5, 1
- preQ0 biosynthesis: 5, 1
- threo-tetrahydrobiopterin biosynthesis: 5, 1
- drosopterin and aurodrosopterin biosynthesis: 5, 1
- 6-hydroxymethyl-dihydropterin diphosphate biosynthesis IV (Plasmodium): 5, 1
- L-serine biosynthesis I: 5, 3
- L-tryptophan biosynthesis: 5, 5
- L-lysine biosynthesis IV: 5, 2
- L-lysine biosynthesis V: 5, 2
- pentose phosphate pathway (oxidative branch) I: 5, 2
- chitobiose degradation: 5, 1
- streptomycin biosynthesis: 5, 1
- CDP-6-deoxy-D-gulose biosynthesis: 5, 1
- pyrimidine ribonucleosides salvage III: 5, 3
- diethylphosphate degradation: 5, 1
- 5-aminoimidazole ribonucleotide biosynthesis I: 5, 3
- inosine-5'-phosphate biosynthesis II: 5, 3
- L-threonine degradation III (to methylglyoxal): 5, 2
- methylglyoxal degradation VI: 5, 4
- 3-hydroxypropanoate cycle: 5, 3
- 3-hydroxypropanoate/4-hydroxybutanate cycle: 5, 3
- NADH to fumarate electron transfer: 5, 3
- hydrogen to fumarate electron transfer: 5, 3
- glycerol-3-phosphate to fumarate electron transfer: 5, 3
- peptidoglycan maturation (meso-diaminopimelate containing): 5, 1
- poly(ribitol phosphate) wall teichoic acid biosynthesis I (B. subtilis): 4, 32
- poly(ribitol phosphate) wall teichoic acid biosynthesis II (S. aureus): 4, 32
- poly(glycerol phosphate) wall teichoic acid biosynthesis: 4, 32
- L-methionine degradation I (to L-homocysteine): 4, 2
- adenine and adenosine salvage I: 4, 2
- (aminomethyl)phosphonate degradation: 4, 2
- glyphosate degradation III: 4, 2
- L-threonine degradation I: 4, 3
- L-threonine degradation IV: 4, 3
- 2'-deoxy-alpha-D-ribose 1-phosphate degradation: 4, 3
- cis-genanyl-CoA degradation: 4, 1
- L-glutamate degradation V (via hydroxyglutarate): 4, 2
- L-glutamate degradation XI (reductive Stickland reaction): 4, 2
- nitrate reduction VI (assimilatory): 4, 5
- nitrate reduction V (assimilatory): 4, 5
- ammonia assimilation cycle II: 4, 3
- mycolyl-arabinogalactan-peptidoglycan complex biosynthesis: 4, 3
- itaconate degradation: 4, 2
- L-homoserine biosynthesis: 4, 2
- L-homocysteine biosynthesis: 4, 3
- seleno-amino acid detoxification and volatilization I: 4, 3
- seleno-amino acid detoxification and volatilization III: 4, 3
- L-methionine degradation II: 4, 3
- dimethyl sulfide biosynthesis from methionine: 4, 3
- L-phenylalanine biosynthesis I: 4, 2
- L-tyrosine biosynthesis I: 4, 3
- coumarins biosynthesis (engineered): 4, 2
- coenzyme B biosynthesis: 4, 0
- traumatin and (Z)-3-hexen-1-yl acetate biosynthesis: 4, 3
- detoxification of reactive carbonyls in chloroplasts: 4, 3
- ethylene glycol biosynthesis (engineered): 4, 3
- D-sorbitol biosynthesis I: 4, 1
- GDP-mannose biosynthesis: 4, 1
- 1,5-anhydrofructose degradation: 4, 1
- sucrose biosynthesis III: 4, 1
- L-cysteine biosynthesis IX (Trichomonas vaginalis): 4, 3
- putrescine degradation I: 4, 2
- putrescine degradation IV: 4, 2
- photorespiration: 4, 1
- sedoheptulose bisphosphate bypass: 4, 1
- 5-aminoimidazole ribonucleotide biosynthesis II: 4, 3
- L-alanine biosynthesis I: 4, 3
- ethylene glycol degradation: 4, 1
- L-lactaldehyde degradation (anaerobic): 4, 1
- FUCDEGRA-NP: 4, 1
- pyridoxal 5'-phosphate biosynthesis I: 4, 3
- phenylethylamine degradation I: 4, 1
- thiazole component of thiamine diphosphate biosynthesis II: 4, 4
- thiazole component of thiamine diphosphate biosynthesis I: 4, 4
- THIAZOLE-SYN-GS1: 4, 4
- bile acids epimerization: 4, 2
- iso-bile acids biosynthesis I: 4, 2
- pyruvate fermentation to acetate VIII: 3, 1
- UTP and CTP dephosphorylation II: 3, 33
- UTP and CTP dephosphorylation I: 3, 33
- molybdenum cofactor biosynthesis: 3, 38
- polyphosphate metabolism: 3, 2
- ethylene biosynthesis I (plants): 3, 2
- adenine and adenosine salvage III: 3, 2
- guanine and guanosine salvage: 3, 2
- hypoglycin biosynthesis: 3, 1
- L-serine degradation: 3, 1
- acetate conversion to acetyl-CoA: 3, 0
- lupulone and humulone biosynthesis: 3, 0
- colupulone and cohumulone biosynthesis: 3, 0
- chitin degradation to ethanol: 3, 0
- adlupulone and adhumulone biosynthesis: 3, 0
- L-alanine degradation II (to D-lactate): 3, 2
- L-glutamate biosynthesis I: 3, 7
- L-glutamine biosynthesis I: 3, 2
- nitrate reduction II (assimilatory): 3, 2
- glutaminyl-tRNAgln biosynthesis via transamidation: 3, 6
- UDP-alpha-D-galactose biosynthesis: 3, 2
- trehalose degradation II (cytosolic): 3, 1
- trehalose degradation IV: 3, 1
- dipicolinate biosynthesis: 3, 2
- S-methyl-5-thio-alpha-D-ribose 1-phosphate degradation II: 3, 2
- S-methyl-5-thio-alpha-D-ribose 1-phosphate degradation III: 3, 2
- L-phenylalanine degradation II (anaerobic): 3, 2
- rosmarinic acid biosynthesis I: 3, 3
- L-phenylalanine degradation VI (Stickland reaction): 3, 2
- L-tyrosine degradation I: 3, 3
- L-histidine degradation V: 3, 4
- avenanthramide biosynthesis: 3, 2
- D-sorbitol degradation I: 3, 0
- mannitol cycle: 3, 0
- sucrose degradation VII (sucrose 3-dehydrogenase): 3, 0
- sucrose degradation I (sucrose phosphotransferase): 3, 0
- chitin derivatives degradation: 3, 2
- CMP-legionaminate biosynthesis I: 3, 2
- L-lysine degradation I: 3, 2
- L-lysine degradation X: 3, 2
- reductive acetyl coenzyme A pathway I (homoacetogenic bacteria): 3, 2
- formate assimilation into 5,10-methylenetetrahydrofolate: 3, 2
- LWP-GS: 3, 2
- aliphatic glucosinolate biosynthesis, side chain elongation cycle: 3, 1
- urea cycle: 3, 3
- L-leucine degradation IV (Stickland reaction): 3, 2
- L-valine degradation III (oxidative Stickland reaction): 3, 2
- PWY-8184: 3, 2
- L-leucine degradation V (oxidative Stickland reaction): 3, 2
- mono-trans, poly-cis decaprenyl phosphate biosynthesis: 3, 1
- N-acetylneuraminate and N-acetylmannosamine degradation II: 3, 1
- hydrogen sulfide biosynthesis II (mammalian): 3, 3
- D-xylose degradation II: 3, 3
- trehalose biosynthesis IV: 3, 1
- chorismate biosynthesis from 3-dehydroquinate: 3, 3
- L-arabinose degradation I: 3, 1
- testosterone and androsterone degradation to androstendione: 3, 2
- spermidine biosynthesis I: 3, 1
- methylglyoxal degradation V: 3, 3
- phosphopantothenate biosynthesis I: 3, 1
- phosphopantothenate biosynthesis II: 3, 1
- thiamine salvage IV (yeast): 3, 2
- thiamine formation from pyrithiamine and oxythiamine (yeast): 3, 2
- L-ascorbate biosynthesis VI (engineered pathway): 3, 2
- mannitol degradation II: 3, 1
- thioredoxin pathway: 3, 2
- biotin-carboxyl carrier protein assembly: 3, 2
- glyoxylate assimilation: 3, 2
- lipoate biosynthesis and incorporation II: 3, 0
- lipoate salvage I: 3, 0
- lipoate salvage II: 3, 0
- glycolate and glyoxylate degradation I: 2, 2
- arsenic detoxification (yeast): 2, 37
- arsenate detoxification III (mycothiol): 2, 37
- oleandomycin activation/inactivation: 2, 33
- arsenate detoxification II: 2, 37
- PI-ABC-TRANS: 2, 39
- NAD salvage pathway III (to nicotinamide riboside): 2, 2
- coenzyme A biosynthesis I (prokaryotic): 2, 2
- coenzyme A biosynthesis II (eukaryotic): 2, 2
- NAD biosynthesis III (from nicotinamide): 2, 1
- NAD salvage pathway IV (from nicotinamide riboside): 2, 1
- 2'-deoxymugineic acid phytosiderophore biosynthesis: 2, 1
- S-adenosyl-L-methionine biosynthesis: 2, 1
- C4 photosynthetic carbon assimilation cycle, NADP-ME type: 2, 1
- reductive monocarboxylic acid cycle: 2, 1
- 2-aminoethylphosphonate degradation I: 2, 2
- 2-hydroxypenta-2,4-dienoate degradation: 2, 2
- triethylamine degradation: 2, 2
- 2-deoxy-D-ribose degradation I: 2, 2
- sulfoacetaldehyde degradation IV: 2, 2
- methanogenesis from acetate: 2, 2
- L-lysine fermentation to acetate and butanoate: 2, 2
- gallate degradation III (anaerobic): 2, 2
- acetate and ATP formation from acetyl-CoA I: 2, 2
- sulfoacetaldehyde degradation I: 2, 2
- pyruvate fermentation to acetate II: 2, 2
- sulfolactate degradation II: 2, 2
- L-glutamate biosynthesis II: 2, 4
- L-glutamate degradation X: 2, 4
- L-glutamine degradation I: 2, 4
- PWY-8188: 2, 1
- L-arabinose degradation III: 2, 2
- D-arabinose degradation III: 2, 2
- purine nucleobases degradation I (anaerobic): 2, 2
- ectoine biosynthesis: 2, 1
- 3-dehydroquinate biosynthesis II (archaea): 2, 1
- spermidine biosynthesis II: 2, 1
- norspermidine biosynthesis: 2, 1
- grixazone biosynthesis: 2, 1
- L-methionine biosynthesis IV: 2, 1
- platensimycin biosynthesis: 2, 1
- PWY-6559-2: 2, 1
- leukotriene biosynthesis: 2, 2
- (S)-reticuline biosynthesis I: 2, 2
- L-tryptophan degradation VIII (to tryptophol): 2, 2
- L-tyrosine degradation II: 2, 2
- 4-hydroxybenzoate biosynthesis I (eukaryotes): 2, 2
- indole-3-acetate biosynthesis II: 2, 2
- 4-hydroxyphenylpyruvate biosynthesis: 2, 2
- L-tyrosine degradation IV (to 4-methylphenol): 2, 2
- atromentin biosynthesis: 2, 2
- L-tyrosine degradation V (Stickland reaction): 2, 2
- indole-3-acetate biosynthesis VI (bacteria): 2, 2
- L-tryptophan degradation IV (via indole-3-lactate): 2, 2
- PWY-8017-2: 2, 2
- L-phenylalanine biosynthesis III (cytosolic, plants): 2, 2
- naringenin biosynthesis (engineered): 2, 1
- pyruvate fermentation to lactate: 2, 2
- 1,2-dichloroethane degradation: 2, 0
- L-carnitine degradation III: 2, 0
- L-lysine degradation XI (mammalian): 2, 3
- glycine biosynthesis IV: 2, 1
- N-acetylglucosamine degradation I: 2, 1
- chitin degradation I (archaea): 2, 1
- urea degradation I: 2, 2
- CDP-diacylglycerol biosynthesis II: 2, 1
- CDP-diacylglycerol biosynthesis I: 2, 1
- CDP-diacylglycerol biosynthesis III: 2, 1
- putrescine degradation V: 2, 1
- glycine biosynthesis I: 2, 0
- glycine betaine degradation II (mammalian): 2, 0
- L-methionine salvage from L-homocysteine: 2, 1
- PRPP biosynthesis: 2, 2
- purine ribonucleosides degradation: 2, 1
- pyrimidine ribonucleosides salvage II: 2, 2
- nitric oxide biosynthesis II (mammals): 2, 2
- canavanine biosynthesis: 2, 2
- trans, trans-farnesyl diphosphate biosynthesis: 2, 0
- mevalonate pathway II (archaea): 2, 0
- all-trans-farnesol biosynthesis: 2, 0
- bisabolene biosynthesis (engineered): 2, 0
- isoprene biosynthesis II (engineered): 2, 0
- mevalonate pathway III (archaea): 2, 0
- mevalonate pathway IV (archaea): 2, 0
- mevalonate pathway I: 2, 0
- inosine 5'-phosphate degradation: 2, 1
- spermine and spermidine degradation II: 2, 1
- L-histidine degradation III: 2, 2
- pyruvate fermentation to butanol II (engineered): 2, 1
- formaldehyde oxidation VII (THF pathway): 2, 1
- xanthine and xanthosine salvage: 2, 2
- autoinducer AI-2 biosynthesis I: 2, 1
- autoinducer AI-2 biosynthesis II (Vibrio): 2, 1
- L-threonine biosynthesis: 2, 1
- Rapoport-Luebering glycolytic shunt: 2, 1
- trehalose degradation VI (periplasmic): 2, 0
- tetrahydrofolate salvage from 5,10-methenyltetrahydrofolate: 2, 1
- L-tyrosine biosynthesis II: 2, 1
- L-phenylalanine biosynthesis II: 2, 1
- L-tyrosine biosynthesis III: 2, 1
- 3-dehydroquinate biosynthesis I: 2, 3
- propanoyl CoA degradation I: 2, 1
- chlorogenic acid biosynthesis I: 2, 1
- curcuminoid biosynthesis: 2, 1
- scopoletin biosynthesis: 2, 1
- phenylpropanoids methylation (ice plant): 2, 1
- pyrimidine deoxyribonucleosides salvage: 2, 1
- dTDP-L-rhamnose biosynthesis: 2, 4
- dTDP-D-forosamine biosynthesis: 2, 4
- dTDP-D-desosamine biosynthesis: 2, 4
- dTDP-3-acetamido-alpha-D-fucose biosynthesis: 2, 4
- dTDP-D-olivose, dTDP-D-oliose and dTDP-D-mycarose biosynthesis: 2, 4
- dTDP-L-olivose biosynthesis: 2, 4
- dTDP-L-mycarose biosynthesis: 2, 4
- dTDP-L-megosamine biosynthesis: 2, 4
- dTDP-4-O-demethyl-beta-L-noviose biosynthesis: 2, 4
- dTDP-D-beta-fucofuranose biosynthesis: 2, 4
- dTDP-N-acetylthomosamine biosynthesis: 2, 4
- dTDP-N-acetylviosamine biosynthesis: 2, 4
- dTDP-3-acetamido-3,6-dideoxy-alpha-D-glucose biosynthesis: 2, 4
- dTDP-6-deoxy-alpha-D-allose biosynthesis: 2, 4
- dTDP-alpha-D-mycaminose biosynthesis: 2, 4
- dTDP-beta-L-4-epi-vancosamine biosynthesis: 2, 4
- dTDP-beta-L-digitoxose biosynthesis: 2, 4
- dTDP-D-ravidosamine and dTDP-4-acetyl-D-ravidosamine biosynthesis: 2, 4
- dTDP-L-daunosamine biosynthesis: 2, 4
- glycerol degradation III: 2, 2
- 1,2-propanediol biosynthesis from lactate (engineered): 2, 1
- C20 prostanoid biosynthesis: 2, 1
- m-cresol degradation: 2, 1
- 1,3-dimethylbenzene degradation to 3-methylbenzoate: 2, 1
- 1,4-dimethylbenzene degradation to 4-methylbenzoate: 2, 1
- 3-chlorotoluene degradation II: 2, 1
- salicortin biosynthesis: 2, 1
- salicin biosynthesis: 2, 1
- 2,5-xylenol and 3,5-xylenol degradation: 2, 1
- toluene degradation to benzoate: 2, 1
- thiamine diphosphate biosynthesis II (Bacillus): 2, 1
- thiamine diphosphate biosynthesis I (E. coli): 2, 1
- thiamine diphosphate biosynthesis III (Staphylococcus): 2, 1
- thiamine diphosphate biosynthesis IV (eukaryotes): 2, 1
- lactose and galactose degradation I: 2, 1
- L-proline degradation I: 2, 1
- phytate degradation I: 2, 2
- morphine biosynthesis: 2, 3
- anthranilate degradation II (aerobic): 2, 1
- flavin biosynthesis II (archaea): 2, 2
- candicidin biosynthesis: 2, 1
- 4-amino-2-methyl-5-diphosphomethylpyrimidine biosynthesis: 2, 1
- glycogen biosynthesis II (from UDP-D-Glucose): 2, 1
- [2Fe-2S] iron-sulfur cluster biosynthesis: 2, 2
- bis(guanylyl molybdopterin) cofactor sulfurylation: 2, 2
- cytidylyl molybdenum cofactor sulfurylation: 2, 2
- brassinolide biosynthesis II: 2, 2
- brassinolide biosynthesis I: 2, 2
- ISOBILE-BIOSYN: 2, 2
- pyruvate fermentation to acetoin III: 1, 1
- acetaldehyde biosynthesis II: 1, 1
- ATP biosynthesis: 1, 32
- NA-F0F1ATPSYN: 1, 32
- L-glutamate biosynthesis IV: 1, 2
- L-glutamine degradation II: 1, 2
- D-malate degradation: 1, 1
- L-glutamate degradation I: 1, 1
- 4-aminobutanoate degradation V: 1, 1
- ethene biosynthesis IV (engineered): 1, 1
- L-glutamate biosynthesis III: 1, 3
- L-asparagine biosynthesis I: 1, 4
- L-alanine degradation III: 1, 1
- L-alanine biosynthesis II: 1, 1
- PWY-8189: 1, 1
- trans-4-hydroxy-L-proline degradation II: 1, 1
- D-galacturonate degradation II: 1, 1
- D-galactarate degradation II: 1, 1
- D-glucarate degradation II: 1, 1
- D-glucuronate degradation II: 1, 1
- D-xylose degradation III: 1, 1
- L-lyxonate degradation: 1, 1
- D-xylose degradation V: 1, 1
- oxalate degradation IV: 1, 2
- type I lipoteichoic acid biosynthesis (S. aureus): 1, 1
- glycine degradation (Stickland reaction): 1, 1
- CO2 fixation into oxaloacetate (anaplerotic): 1, 1
- glycine biosynthesis III: 1, 1
- L-alanine degradation I: 1, 1
- ansatrienin biosynthesis: 1, 1
- PWY-8072: 1, 1
- UDP-N-acetyl-D-galactosamine biosynthesis I: 1, 2
- teichuronic acid biosynthesis (B. subtilis 168): 1, 2
- 4-hydroxy-2-nonenal detoxification: 1, 0
- glutathione degradation (DUG pathway-yeast): 1, 0
- indole glucosinolate activation (intact plant cell): 1, 0
- D-cycloserine biosynthesis: 1, 0
- L-cysteine biosynthesis VII (from S-sulfo-L-cysteine): 1, 0
- N-3-oxalyl-L-2,3-diaminopropanoate biosynthesis: 1, 0
- L-homophenylalanine biosynthesis: 1, 2
- phenylpropanoid biosynthesis, initial reactions: 1, 1
- ephedrine biosynthesis: 1, 1
- benzoate biosynthesis II (CoA-independent, non-beta-oxidative): 1, 1
- trans-cinnamoyl-CoA biosynthesis: 1, 1
- vancomycin resistance I: 1, 0
- jadomycin biosynthesis: 1, 2
- glycerol-3-phosphate shuttle: 1, 1
- phosphatidate biosynthesis (yeast): 1, 1
- L-cysteine degradation III: 1, 2
- L-cysteine biosynthesis VIII (Thermococcus kodakarensis): 1, 1
- pyrimidine nucleobases salvage I: 1, 1
- glycerol degradation II: 1, 0
- arsenate detoxification V: 1, 1
- 4-amino-2-methyl-5-diphosphomethylpyrimidine biosynthesis II: 1, 1
- L-histidine degradation I: 1, 1
- L-histidine degradation VI: 1, 1
- L-histidine degradation II: 1, 1
- cannabinoid biosynthesis: 1, 4
- 4-oxopentanoate degradation: 1, 4
- 2-methyl-branched fatty acid beta-oxidation: 1, 4
- valproate beta-oxidation: 1, 4
- L-citrulline degradation: 1, 1
- L-ornithine degradation II (Stickland reaction): 1, 1
- Dummy subsystem: 1, 1
- aminopropanol phosphate biosynthesis II: 1, 1
- L-threonine degradation II: 1, 1
- UDP-beta-L-arabinose biosynthesis I (from UDP-alpha-D-xylose): 1, 2
- succinoglycan biosynthesis: 1, 0
- Salmonella enterica serotype O:4 O antigen biosynthesis (group B1): 1, 0
- Salmonella enterica serotype O:8 O antigen biosynthesis: 1, 0
- Salmonella enterica serotype O:9 O antigen biosynthesis: 1, 0
- Salmonella enterica serotype O:3,10 O antigen biosynthesis: 1, 0
- Salmonella enterica serotype O:9,46 O antigen biosynthesis: 1, 0
- Salmonella enterica serotype O:2 O antigen biosynthesis: 1, 0
- methylamine degradation II: 1, 1
- D-arabitol degradation: 1, 1
- xylitol degradation: 1, 1
- taurine degradation III: 1, 1
- salinosporamide A biosynthesis: 1, 0
- bacilysin biosynthesis: 1, 0
- 4-aminobenzoate biosynthesis: 1, 2
- chloramphenicol biosynthesis: 1, 2
- 3-dimethylallyl-4-hydroxybenzoate biosynthesis: 1, 1
- androgen biosynthesis: 1, 1
- backdoor pathway of androgen biosynthesis: 1, 1
- creatinine degradation I: 1, 1
- L-lysine degradation V: 1, 2
- L-lysine degradation II (L-pipecolate pathway): 1, 2
- retinoate biosynthesis I: 1, 1
- beta-alanine biosynthesis I: 1, 1
- N-methyl-Δ1-pyrrolinium cation biosynthesis: 1, 1
- methylglyoxal degradation II: 1, 3
- L-lysine degradation III: 1, 1
- L-lysine degradation IV: 1, 1
- DIBOA-glucoside biosynthesis: 1, 2
- glutaryl-CoA degradation: 1, 2
- L-arabinose degradation IV: 1, 1
- capsiconiate biosynthesis: 1, 1
- spermine biosynthesis: 1, 1
- creatinine degradation II: 1, 1
- D-galactonate degradation: 1, 1
- galactitol degradation: 1, 0
- fructose degradation: 1, 0
- N-acetyl-D-galactosamine degradation: 1, 0
- D-galactosamine and N-acetyl-D-galactosamine degradation: 1, 0
- D-arabinose degradation I: 1, 1
- fucose degradation: 1, 1
- L-carnitine biosynthesis: 1, 1
- 4-nitrotoluene degradation I: 1, 1
- p-cymene degradation to p-cumate: 1, 1
- (-)-dehydrodiconiferyl alcohol degradation: 1, 1
- ethylene biosynthesis II (microbes): 1, 0
- indolmycin biosynthesis: 1, 0
- phytate degradation II: 1, 2
- D-myo-inositol (1,3,4)-trisphosphate biosynthesis: 1, 2
- tetrahydromethanopterin biosynthesis: 1, 0
- 6-hydroxymethyl-dihydropterin diphosphate biosynthesis II (Methanocaldococcus): 1, 0
- 6-hydroxymethyl-dihydropterin diphosphate biosynthesis III (Chlamydia): 1, 0
- L-arginine degradation II (AST pathway): 1, 1
- 2-methylcitrate cycle I: 1, 1
- 2-methylcitrate cycle II: 1, 1
- gliotoxin biosynthesis: 1, 2
- cyclohexanol degradation: 1, 0
- nylon-6 oligomer degradation: 1, 0
- di-trans,poly-cis-undecaprenyl phosphate biosynthesis: 1, 1
- taurine degradation I: 1, 1
- pyridoxal 5'-phosphate biosynthesis II: 1, 2
- ophiobolin F biosynthesis: 1, 1
- stellatic acid biosynthesis: 1, 1
- fatty acid biosynthesis (plant mitochondria): 1, 1
- mupirocin biosynthesis: 1, 1
- bryostatin biosynthesis: 1, 1
- pederin biosynthesis: 1, 1
- L-glutamate biosynthesis V: 1, 1
- photosynthesis light reactions: 1, 1
- D-myo-inositol (1,4,5)-trisphosphate biosynthesis: 1, 1
- 3-phosphoinositide biosynthesis: 1, 1
- phosphatidylinositol biosynthesis II (eukaryotes): 1, 1
- L-selenocysteine biosynthesis I (bacteria): 1, 1
- L-selenocysteine biosynthesis II (archaea and eukaryotes): 1, 1
- queuosine biosynthesis: 1, 1
- queuosine biosynthesis III (queuosine salvage): 1, 1
- L-cysteine biosynthesis II (tRNA-dependent): 1, 1
- tetrapyrrole biosynthesis I (from glutamate): 1, 2
- EXO-GALACTAN DEG: 1, 1
- polymyxin resistance: 1, 1
- L-ascorbate biosynthesis I (L-galactose pathway): 1, 1
- D-galactarate degradation I: 1, 1
- D-glucarate degradation I: 1, 1
- 2-O-alpha-mannosyl-D-glycerate degradation: 1, 1
- 2-deoxy-D-ribose degradation II: 1, 1
- pyruvate to cytochrome bo oxidase electron transfer: 1, 1
- pyruvate to cytochrome bd oxidase electron transfer: 1, 1
- acetoin degradation: 1, 1
- L-arginine degradation IX (arginine:pyruvate transaminase pathway): 1, 2
- proline to cytochrome bo oxidase electron transfer: 1, 1
- (5R)-carbapenem carboxylate biosynthesis: 1, 1
- trans-4-hydroxy-L-proline degradation I: 1, 2
- conversion of succinate to propanoate: 1, 1
- tetracenomycin C biosynthesis: 1, 1
- 5,6-dimethylbenzimidazole biosynthesis II (anaerobic): 1, 1
- PWY-8095: 1, 1
- PWY-8096: 1, 1
- PWY-8097: 1, 1
- sulfoquinovose degradation I: 1, 1
- 2FLHYD: 1, 5
- trehalose biosynthesis V: 1, 2

Biomass reaction Bacterial Gram-positive biomass reaction: 0.00516549 TPP + 36.5026 H2O + 41.3099 ATP + 0.00516549 NAD + 0.302882 L-Glutamate + 0.302882 L-Glutamine + 0.00516549 NADP + 0.00516549 CoA + 0.0434226 UTP + 0.00516549 FAD + 0.131709 L-Methionine + 0.00516549 S-Adenosyl-L-methionine + 0.25153 L-Serine + 0.31049 L-Alanine + 0.0652348 GTP + 0.172125 L-Aspartate + 0.475007 Glycine + 0.375631 L-Lysine + 0.00516549 GSH + 0.00729432 Sulfate + 0.00516549 Riboflavin + 0.0401911 CTP + 0.0632392 L-Tryptophan + 0.204458 L-Phenylalanine + 0.128856 L-Tyrosine + 0.21682 L-Threonine + 0.0660921 L-Cysteine + 0.00516549 Tetrahydrofolate + 0.00516549 10-Formyltetrahydrofolate + 0.00516549 5-Methyltetrahydrofolate + 0.224428 L-Arginine + 0.403209 L-Leucine + 0.0142772 dATP + 0.00516549 Putrescine + 0.0950965 L-Histidine + 0.357087 L-Valine + 0.186865 L-Proline + 0.02779 dGTP + 0.00516549 Spermidine + 0.0142772 TTP + 0.313819 L-Isoleucine + 0.02779 dCTP + 0.00189231 Bactoprenyl diphosphate + 0.00516549 Pyridoxal phosphate + 0.00516549 Heme + 0.00729432 Mn2+ + 0.00729432 Zn2+ + 0.00729432 Co2+ + 0.00729432 fe3 + 0.00516549 ACP + 0.172125 L-Asparagine + 0.00729432 Ca2+ + 0.00729432 Cu2+ + 0.00729432 Fe2+ + 0.00729432 K+ + 0.00729432 Cl- + 0.00729432 Mg + 0.00189231 glycerol teichoic acid (n=45), linked, unsubstituted + 0.00189231 glycerol teichoic acid (n=45), linked, glucose substituted + 0.00189231 glycerol teichoic acid (n=45), linked, D-ala substituted + 0.00516549 Calomide + 0.00516549 Siroheme + 0.00868944 Phosphatidylglycerol dioctadecanoyl + 0.00868944 Stearoylcardiolipin (B. subtilis) + 0.00868944 Diisoheptadecanoylphosphatidylglycerol + 0.00868944 Isoheptadecanoylcardiolipin (B. subtilis) + 0.00868944 Dianteisoheptadecanoylphosphatidylglycerol + 0.00868944 Anteisoheptadecanoylcardiolipin (B. subtilis) + 0.00868944 phosphatidylethanolamine dioctadecanoyl + 0.00868944 Dianteisoheptadecanoylphosphatidylethanolamine + 0.00868944 Diisoheptadecanoylphosphatidylethanolamine + 0.00189231 tcam + 0.00189231 Peptidoglycan polymer (n subunits) + 0.00189231 Stearoyllipoteichoic acid (n=24), linked, unsubstituted + 0.00189231 Isoheptadecanoyllipoteichoic acid (n=24), linked, unsubstituted + 0.00189231 Anteisoheptadecanoyllipoteichoic acid (n=24), linked, unsubstituted + 0.00189231 Stearoyllipoteichoic acid (n=24), linked, glucose substituted + 0.00189231 Isoheptadecanoyllipoteichoic acid (n=24), linked, glucose substituted + 0.00189231 Anteisoheptadecanoyllipoteichoic acid (n=24), linked, glucose substituted + 0.00189231 Stearoyllipoteichoic acid (n=24), linked, N-acetyl-D-glucosamine + 0.00189231 Isoheptadecanoyllipoteichoic acid (n=24), linked, N-acetyl-D-glucosamine + 0.00189231 Anteisoheptadecanoyllipoteichoic acid (n=24), linked, N-acetyl-D-glucosamine + 0.00189231 Stearoyllipoteichoic acid (n=24), linked, D-alanine substituted + 0.00189231 Isoheptadecanoyllipoteichoic acid (n=24), linked, D-alanine substituted + 0.00189231 Anteisoheptadecanoyllipoteichoic acid (n=24), linked, D-alanine substituted => 41.257 H+ + 41.257 ADP + 41.2497 Phosphate + 0.285898 PPi + 0.00756924 Peptidoglycan polymer (n-1 subunits) + 0.00516549 apo-ACP + 0.00516549 Dimethylbenzimidazole + 0.00516549 Cobinamide + Biomass